515619.6 (emmamglass/Bacterial_Pathogens_GENRE_Database): Lysine biosynthesis
Organism: Agathobacter rectalis ATCC 33656
12 reactions and 26 genes.
The model file names no subsystems; reactions are grouped by the subsystem or pathway that their identifiers have in BiGG, VMH, KEGG or MetaCyc, so a group may be only a fragment of its pathway.
Gene identifiers with a prefix, such as ere:EUBREC_1477, appear to be sequence matches in KEGG and can belong to other species.

reaction | equation | compartment | EC | gene rule | PMID
DAPE | LL-2,6-Diaminopimelate <=> meso-2,6-Diaminopimelate | cytosol | 5.1.1.7 | ere:EUBREC_1477 | -
DAP-decarboxylase | meso-2,6-Diaminopimelate + H+ => CO2 + L-Lysine | cytosol | 4.1.1.20 | ral:Rumal_1039 or caer:CSV91_01285 or ere:EUBREC_1457 | -
N6-(L-1,3-Dicarboxypropyl)-L-Lysine:Nad+ Oxidoreductase (L-Lysine-Forming) | Saccharopine + H2O + NAD <=> NADH + 2-Oxoglutarate + L-Lysine + H+ | cytosol | 1.5.1.7 | ere:EUBREC_3343 | -
N-Succinyl-L-2,6-Diaminoheptanedioate:2-Oxoglutarate Amino-Transferase | N-Succinyl-L-2,6-diaminopimelate + 2-Oxoglutarate <=> N-Succinyl-L-2-amino-6-oxopimelate + L-Glutamate | cytosol | 2.6.1.17 | ere:EUBREC_1611 or ere:EUBREC_0097 | -
2-Aminoadipic Aminotransferase | L-2-Aminoadipate + 2-Oxoglutarate <=> 2-Oxoadipate + L-Glutamate | cytosol | 2.6.1.39 | anr:Ana3638_18210 or cdrk:B9W14_12950 or cthd:CDO33_18285 or has:Halsa_2304 or kbs:EPA93_25850 or psor:RSJ16_02955 or cbv:U729_3043 or parc:CI960_09980 | -
Acetyl-L,L-diaminopimelate aminotransferase | N-acetyl-LL-2,6-diaminopimelate + 2-Oxoglutarate <=> L-Glutamate + L-2-Acetamido-6-oxopimelate | cytosol | 2.6.1.- | stea:C0679_14595 | -
Acetyl-CoA:L-2,3,4,5-tetrahydrodipicolinate N2-acetyltransferase | tetrahydrodipicolinate + H2O + Acetyl-CoA <=> L-2-Acetamido-6-oxopimelate + CoA | cytosol | 2.3.1.89 | bmur:ABE28_007105 or fsy:FsymDg_1057 | -
Ll-Dap Aminotransferase | 2-Oxoglutarate + LL-2,6-Diaminopimelate => H2O + L-Glutamate + H+ + tetrahydrodipicolinate | cytosol | 2.6.1.83 | ere:EUBREC_2541 | -
(S)-2,3,4,5-tetrahydropyridine-2,6-dicarboxylate:NAD(P)+ oxidoreductase | NAD + tetrahydrodipicolinate <=> Dihydrodipicolinate + NADH + H+ | cytosol | 1.3.1.26 | ere:EUBREC_2534 | -
(S)-2,3,4,5-tetrahydropyridine-2,6-dicarboxylate:NAD(P)+ oxidoreductase | NADP + tetrahydrodipicolinate <=> NADPH + H+ + Dihydrodipicolinate | cytosol | 1.3.1.26 | ere:EUBREC_2534 | -
Udp-N-Acetylmuramoyl-L-Alanyl-D-Glutamate:(L)-Meso-2,6-Diaminoheptanedioate Gamma-Ligase (Adp-Forming) | ATP + meso-2,6-Diaminopimelate + UDP-N-acetylmuramoyl-L-alanyl-D-glutamate => UDP-N-acetylmuramoyl-L-alanyl-D-gamma-glutamyl-meso-2-6-diaminopimelate + ADP + Phosphate + H+ | cytosol | 6.3.2.13 | smur:BWP33_05770 or ere:EUBREC_1478 | -
UDP-N-acetylmuramoyl-L-alanyl-D-glutamyl-meso-2,6-diaminopimeloyl-D-alanyl-D-alanine synthetase | UDP-N-acetylmuramoyl-L-alanyl-D-gamma-glutamyl-meso-2-6-diaminopimelate + ATP + Ala-Ala <=> UDP-N-acetylmuramoyl-L-alanyl-D-glutamyl-6-carboxy-L-lysyl-D-alanyl- D-alanine + ADP + Phosphate + H+ | cytosol | 6.3.2.10, 6.3.2.15 | ere:EUBREC_2936 or halk:CUU95_12670 or slac:SKTS_14590 or dsf:UWK_01734 | -